Cardiolipin Biosynthesis CL(22:5(7Z,10Z,13Z,16Z,19Z)/20:2(11Z,14Z)/16:1(9Z)/20:5(5Z,8Z,11Z,14Z,17Z)) (SMP0247587)

Organism: Homo sapiens
Category: Metabolite Pathway / Metabolic

Summary
Cardiolipin (CL) is an important component of the inner mitochondrial membrane where it constitutes about 20% of the total lipid composition. It is essential for the optimal function of numerous enzymes that are involved in mitochondrial energy metabolism (Wikipedia). Cardiolipin biosynthesis occurs mainly in the mitochondria, but there also exists an alternative synthesis route for CDP-diacylglycerol that takes place in the endoplasmic reticulum. This second route may supplement this pathway. All membrane-localized enzymes are coloured dark green in the image. First, dihydroxyacetone phosphate (or glycerone phosphate) from glycolysis is used by the cytosolic enzyme glycerol-3-phosphate dehydrogenase [NAD(+)] to synthesize sn-glycerol 3-phosphate. Second, the mitochondrial outer membrane enzyme glycerol-3-phosphate acyltransferase esterifies an acyl-group to the sn-1 position of sn-glycerol 3-phosphate to form 1-acyl-sn-glycerol 3-phosphate (lysophosphatidic acid or LPA). Third, the enzyme 1-acyl-sn-glycerol-3-phosphate acyltransferase converts LPA into phosphatidic acid (PA or 1,2-diacyl-sn-glycerol 3-phosphate) by esterifying an acyl-group to the sn-2 position of the glycerol backbone. PA is then transferred to the inner mitochondrial membrane to continue cardiolipin synthesis. Fourth, magnesium-dependent phosphatidate cytidylyltransferase catalyzes the conversion of PA into CDP-diacylglycerol. Fifth, CDP-diacylglycerol--glycerol-3-phosphate 3-phosphatidyltransferase synthesizes phosphatidylglycerophosphate (PGP). Sixth, phosphatidylglycerophosphatase and protein-tyrosine phosphatase dephosphorylates PGP to form phosphatidylglycerol (PG). Last, cardiolipin synthase catalyzes the synthesis of cardiolipin by transferring a phosphatidyl group from a second CDP-diacylglycerol to PG. It requires a divalent metal cation cofactor.

Proteins
Glycerol-3-phosphate dehydrogenase [NAD(+)], cytoplasmic (GPD1, P21695); 1-Acyl-sn-glycerol-3-phosphate acyltransferase epsilon (AGPAT5, Q9NUQ2); Phosphatidate cytidylyltransferase 2 (CDS2, O95674); CDP-diacylglycerol--glycerol-3-phosphate 3-phosphatidyltransferase, mitochondrial (PGS1, Q32NB8); Phosphatidylglycerophosphatase and protein-tyrosine phosphatase 1 (PTPMT1, Q8WUK0); Cardiolipin synthase (CRLS1, Q9UJA2); Glycerol-3-phosphate acyltransferase

Genes in the diagram
GPAM

Metabolites
CDP-DG(16:1(9Z)/20:5(5Z,8Z,11Z,14Z,17Z)); Clupanodonoyl-CoA; Coenzyme A; Cytidine monophosphate; Cytidine triphosphate; Dihydroxyacetone phosphate; Eicosadienoyl-CoA; Glycerol 3-phosphate; Hydrogen Ion; LysoPA(22:5(7Z,10Z,13Z,16Z,19Z)/0:0); NAD; NADH; PA(22:5(7Z,10Z,13Z,16Z,19Z)/20:2(11Z,14Z)); PG(16:0/16:0); Phosphate; Pyrophosphate; Water

Reactions among these elements
1. Dihydroxyacetone phosphate + NADH => Glycerol 3-phosphate + NAD; enzyme: Glycerol-3-phosphate dehydrogenase [NAD(+)], cytoplasmic (GPD1)
2. Clupanodonoyl-CoA + Glycerol 3-phosphate => Coenzyme A + LysoPA(22:5(7Z,10Z,13Z,16Z,19Z)/0:0); enzyme: Glycerol-3-phosphate acyltransferase (GPAM)

References
PMID 16678169, PMID 21173190, PMID 22409430, PMID 18238778, PMID 16460752, PMID 24549054, PMID 7772607, PMID 14702039, PMID 17974005